Cardiolipin Biosynthesis CL(8:0/a-15:0/i-21:0/25:0) (PW574008)

Organism: Bos taurus
Category: Metabolic
Propagated by homology from PW365214

Reactions among these elements
1. Dihydroxyacetone phosphate + NADH => Glycerol 3-phosphate + NAD; catalyst: Glycerol-3-phosphate dehydrogenase [NAD(+)], cytoplasmic (GPD1)
2. Octanoyl-CoA + Glycerol 3-phosphate => Coenzyme A + LysoPA(8:0/0:0); catalyst: Glycerol-3-phosphate acyltransferase (GNPAT)
3. LysoPA(8:0/0:0) + Anteisopentadecanoyl-CoA => Coenzyme A + PA(8:0/a-15:0); catalyst: 1-Acyl-sn-glycerol-3-phosphate acyltransferase epsilon

Proteins
Glycerol-3-phosphate dehydrogenase [NAD(+)], cytoplasmic (GPD1, Q5EA88); Glycerol-3-phosphate dehydrogenase [NAD(+)], cytoplasmic (GPD1, Q2HJE6); Phosphatidate cytidylyltransferase 2 (CDS2, A0JNC1); CDP-diacylglycerol--glycerol-3-phosphate 3-phosphatidyltransferase, mitochondrial (PGS1, Q2KJ28); Glycerol-3-phosphate acyltransferase; 1-Acyl-sn-glycerol-3-phosphate acyltransferase epsilon; Phosphatidylglycerophosphatase and protein-tyrosine phosphatase 1; Cardiolipin synthase

Genes in the diagram
GPAM, AGPAT4, PTPMT1, CRLS1

Metabolites
Anteisopentadecanoyl-CoA; Coenzyme A; Cytidine monophosphate; Cytidine triphosphate; Dihydroxyacetone phosphate; Glycerol 3-phosphate; Hydrogen Ion; LysoPA(8:0/0:0); NAD; NADH; Octanoyl-CoA; PA(8:0/a-15:0); PG(16:0/16:0); Phosphate; Pyrophosphate; Water

Summary
Cardiolipin (CL) is an important component of the inner mitochondrial membrane where it constitutes about 20% of the total lipid composition. It is essential for the optimal function of numerous enzymes that are involved in mitochondrial energy metabolism (Wikipedia). Cardiolipin biosynthesis occurs mainly in the mitochondria, but there also exists an alternative synthesis route for CDP-diacylglycerol that takes place in the endoplasmic reticulum. This second route may supplement this pathway. All membrane-localized enzymes are coloured dark green in the image. First, dihydroxyacetone phosphate (or glycerone phosphate) from glycolysis is used by the cytosolic enzyme glycerol-3-phosphate dehydrogenase [NAD(+)] to synthesize sn-glycerol 3-phosphate. Second, the mitochondrial outer membrane enzyme glycerol-3-phosphate acyltransferase esterifies an acyl-group to the sn-1 position of sn-glycerol 3-phosphate to form 1-acyl-sn-glycerol 3-phosphate (lysophosphatidic acid or LPA). Third, the enzyme 1-acyl-sn-glycerol-3-phosphate acyltransferase converts LPA into phosphatidic acid (PA or 1,2-diacyl-sn-glycerol 3-phosphate) by esterifying an acyl-group to the sn-2 position of the glycerol backbone. PA is then transferred to the inner mitochondrial membrane to continue cardiolipin synthesis. Fourth, magnesium-dependent phosphatidate cytidylyltransferase catalyzes the conversion of PA into CDP-diacylglycerol. Fifth, CDP-diacylglycerol--glycerol-3-phosphate 3-phosphatidyltransferase synthesizes phosphatidylglycerophosphate (PGP). Sixth, phosphatidylglycerophosphatase and protein-tyrosine phosphatase dephosphorylates PGP to form phosphatidylglycerol (PG). Last, cardiolipin synthase catalyzes the synthesis of cardiolipin by transferring a phosphatidyl group from a second CDP-diacylglycerol to PG. It requires a divalent metal cation cofactor.